A KEGG organism pathway
Organism: Exiguobacterium profundum (Prokaryotes > Bacteria > Bacilli > Exiguobacterium) (part 5 of 6)
Derived from the reference map by orthology, which does not show that the pathway is active here.

[Further reactions]
Xanthine <=> Xanthosine 5'-phosphate. Xanthosine 5'-phosphate + Diphosphate <=> Xanthine + 5-Phospho-alpha-D-ribose 1-diphosphate (R02142, EC 2.4.2.22, 2.4.2.8). Catalysed by hypoxanthine phosphoribosyltransferase: hpt; xanthine phosphoribosyltransferase: OE059_13950.
Xanthosine <=> Xanthine. Xanthosine + Orthophosphate <=> Xanthine + alpha-D-Ribose 1-phosphate (R02297, EC 2.4.2.1). Catalysed by purine-nucleoside phosphorylase: OE059_06610; purine-nucleoside phosphorylase: deoD.
dGTP <=> dGMP. dGTP + H2O <=> dGMP + Diphosphate (R01855, EC 3.6.1.-). Catalysed by XTP/dITP diphosphohydrolase: OE059_10465.
Deoxyguanosine <=> dGMP. ATP + Deoxyguanosine <=> ADP + dGMP (R01967, EC 2.7.1.113). Catalysed by deoxyguanosine kinase: OE059_00115.
Deoxyguanosine <=> Guanine. Deoxyguanosine + Orthophosphate <=> Guanine + 2-Deoxy-D-ribose 1-phosphate (R01969, EC 2.4.2.1). Catalysed by purine-nucleoside phosphorylase: OE059_06610; purine-nucleoside phosphorylase: deoD.
GTP <=> dGTP. GTP + Formate <=> dGTP + CO2 + H2O (R11633, EC 1.1.98.6). Catalysed by ribonucleoside-triphosphate reductase (formate): OE059_08225.
Dihydrofolate <=> Folate. Dihydrofolate + NAD+ <=> Folate + NADH + H+ (R02235, EC 1.5.1.3). Catalysed by dihydrofolate reductase: OE059_08095.
Folate <=> Tetrahydrofolate. Tetrahydrofolate + 2 NAD+ <=> Folate + 2 NADH + 2 H+ (R00937, EC 1.5.1.3). Catalysed by dihydrofolate reductase: OE059_08095.
Folinic acid <=> 5,10-Methenyltetrahydrofolate. ATP + Folinic acid + H+ <=> ADP + Orthophosphate + 5,10-Methenyltetrahydrofolate (R02301, EC 6.3.3.2). Catalysed by 5-formyltetrahydrofolate cyclo-ligase: OE059_06085.
Tetrahydrofolate <=> 10-Formyltetrahydrofolate. L-Methionyl-tRNA + 10-Formyltetrahydrofolate <=> Tetrahydrofolate + N-Formylmethionyl-tRNA (R03940, EC 2.1.2.9). Catalysed by methionyl-tRNA formyltransferase: fmt (OE059_09295).
Tetrahydrofolate <=> 5,10-Methenyltetrahydrofolate. 5'-Phosphoribosylglycinamide + 5,10-Methenyltetrahydrofolate + H2O <=> 5'-Phosphoribosyl-N-formylglycinamide + Tetrahydrofolate (R04326, EC 2.1.2.2). Catalysed by phosphoribosylglycinamide formyltransferase 1: purN.
Folate <=> Tetrahydrofolate. Tetrahydrofolate + 2 NADP+ <=> Folate + 2 NADPH + 2 H+ (R00940, EC 1.5.1.3). Catalysed by dihydrofolate reductase: OE059_08095.
Dihydrofolate <=> Folate. Dihydrofolate + NADP+ <=> Folate + NADPH + H+ (R02236, EC 1.5.1.3). Catalysed by dihydrofolate reductase: OE059_08095.
Thiosulfate <=> Sulfite. Thiosulfate + Cyanide ion <=> Sulfite + Thiocyanate (R01931, EC 2.8.1.1). Catalysed by thiosulfate/3-mercaptopyruvate sulfurtransferase: OE059_11395.
Adenosine <=> Adenine. Adenosine + Orthophosphate <=> Adenine + alpha-D-Ribose 1-phosphate (R01561, EC 2.4.2.1). Catalysed by purine-nucleoside phosphorylase: OE059_06610; purine-nucleoside phosphorylase: deoD; purine-nucleoside/S-methyl-5'-thioadenosine phosphorylase / adenosine deaminase: pgeF.
AMP <=> Adenine. AMP + Diphosphate <=> Adenine + 5-Phospho-alpha-D-ribose 1-diphosphate (R00190, EC 2.4.2.7). Catalysed by adenine phosphoribosyltransferase: OE059_10140.
dATP <=> dADP. dATP + Pyruvate <=> dADP + Phosphoenolpyruvate (R01138, EC 2.7.1.40). Catalysed by pyruvate kinase: pyk.
dADP <=> dAMP. ATP + dAMP <=> ADP + dADP (R01547, EC 2.7.4.3). Catalysed by adenylate kinase: OE059_00740.
Deoxyadenosine <=> Adenine. Deoxyadenosine + Orthophosphate <=> Adenine + 2-Deoxy-D-ribose 1-phosphate (R02557, EC 2.4.2.1). Catalysed by purine-nucleoside phosphorylase: OE059_06610; purine-nucleoside phosphorylase: deoD.
dAMP <=> Deoxyadenosine. ATP + Deoxyadenosine <=> ADP + dAMP (R02089, EC 2.7.1.76). Catalysed by deoxyadenosine/deoxycytidine kinase: OE059_00110.
ATP <=> dATP. ATP + Formate <=> dATP + CO2 + H2O (R11634, EC 1.1.98.6). Catalysed by ribonucleoside-triphosphate reductase (formate): OE059_08225.
L-Methionine <=> L-Methionine S-oxide. L-Methionine + Thioredoxin disulfide + H2O <=> L-Methionine S-oxide + Thioredoxin (R02025, EC 1.8.4.14). Catalysed by L-methionine (R)-S-oxide reductase: OE059_05410.
Cob(I)yrinate a,c diamide <=> Adenosyl cobyrinate a,c diamide. Cob(I)yrinate a,c diamide + ATP <=> Adenosyl cobyrinate a,c diamide + Triphosphate (R05220, EC 2.5.1.17). Catalysed by cob(I)alamin adenosyltransferase: OE059_06675.
1-(5'-Phosphoribosyl)-5-amino-4-imidazolecarboxamide <=> 5-Amino-4-imidazolecarboxyamide. 1-(5'-Phosphoribosyl)-5-amino-4-imidazolecarboxamide + Diphosphate <=> 5-Amino-4-imidazolecarboxyamide + 5-Phospho-alpha-D-ribose 1-diphosphate (R04378, EC 2.4.2.7). Catalysed by adenine phosphoribosyltransferase: OE059_10140.
Hypoxanthine <=> Adenine. Adenine + H2O <=> Hypoxanthine + Ammonia (R01244, EC 3.5.4.2). Catalysed by adenine deaminase: ade (OE059_12405), OE059_12585.
Hypoxanthine <=> Deoxyinosine. Deoxyinosine + Orthophosphate <=> Hypoxanthine + 2-Deoxy-D-ribose 1-phosphate (R02748, EC 2.4.2.1). Catalysed by purine-nucleoside phosphorylase: OE059_06610; purine-nucleoside phosphorylase: deoD.
IMP <=> Hypoxanthine. IMP + Diphosphate <=> Hypoxanthine + 5-Phospho-alpha-D-ribose 1-diphosphate (R01132, EC 2.4.2.8). Catalysed by hypoxanthine phosphoribosyltransferase: hpt.
IMP <=> GMP. IMP + Ammonia + NADP+ <=> GMP + NADPH + H+ (R01134, EC 1.7.1.7). Catalysed by GMP reductase: guaC (OE059_14545).
Dimethylallyl diphosphate <=> tRNA containing 6-isopentenyladenosine. Dimethylallyl diphosphate + tRNA adenine <=> Diphosphate + tRNA containing 6-isopentenyladenosine (R01122, EC 2.5.1.75). Catalysed by tRNA dimethylallyltransferase: miaA (OE059_08140).
3-Methyl-2-oxobutanoic acid <=> L-Valine. L-Valine + H2O + NAD+ <=> 3-Methyl-2-oxobutanoic acid + Ammonia + NADH + H+ (R01434, EC 1.4.1.9). Catalysed by leucine dehydrogenase: OE059_06320.
3-Methyl-2-oxobutanoic acid <=> [Dihydrolipoyllysine-residue (2-methylpropanoyl)transferase] S-(2-methylpropanoyl)dihydrolipoyllysine. 3-Methyl-2-oxobutanoic acid + Enzyme N6-(lipoyl)lysine <=> [Dihydrolipoyllysine-residue (2-methylpropanoyl)transferase] S-(2-methylpropanoyl)dihydrolipoyllysine + CO2 (R01701, EC 1.2.4.4). Catalysed by 2-oxoisovalerate dehydrogenase E1 component subunit alpha: OE059_06335; 2-oxoisovalerate dehydrogenase E1 component subunit beta: OE059_06340.
2-Oxobutanoate <=> Propanoyl-CoA. 2-Oxobutanoate + CoA <=> Propanoyl-CoA + Formate (R06987, EC 2.3.1.54). Catalysed by formate C-acetyltransferase: pflB.
2-Oxobutanoate <=> 2-(alpha-Hydroxypropyl)thiamine diphosphate. 2-Oxobutanoate + Thiamin diphosphate <=> 2-(alpha-Hydroxypropyl)thiamine diphosphate + CO2 (R10996, EC 1.2.4.4). Catalysed by 2-oxoisovalerate dehydrogenase E1 component subunit alpha: OE059_06335; 2-oxoisovalerate dehydrogenase E1 component subunit beta: OE059_06340.
2-(alpha-Hydroxypropyl)thiamine diphosphate <=> Enzyme N6-(S-propyldihydrolipoyl)lysine. 2-(alpha-Hydroxypropyl)thiamine diphosphate + Enzyme N6-(lipoyl)lysine <=> Enzyme N6-(S-propyldihydrolipoyl)lysine + Thiamin diphosphate (R10997, EC 1.2.4.4). Catalysed by 2-oxoisovalerate dehydrogenase E1 component subunit alpha: OE059_06335; 2-oxoisovalerate dehydrogenase E1 component subunit beta: OE059_06340.
(S)-3-Methyl-2-oxopentanoic acid <=> L-Isoleucine. L-Isoleucine + NAD+ + H2O <=> (S)-3-Methyl-2-oxopentanoic acid + Ammonia + NADH + H+ (R02196, EC 1.4.1.9). Catalysed by leucine dehydrogenase: OE059_06320.
(S)-3-Methyl-2-oxopentanoic acid <=> [Dihydrolipoyllysine-residue (2-methylpropanoyl)transferase] S-(2-methylbutanoyl)dihydrolipoyllysine. (S)-3-Methyl-2-oxopentanoic acid + Enzyme N6-(lipoyl)lysine <=> [Dihydrolipoyllysine-residue (2-methylpropanoyl)transferase] S-(2-methylbutanoyl)dihydrolipoyllysine + CO2 (R04225, EC 1.2.4.4). Catalysed by 2-oxoisovalerate dehydrogenase E1 component subunit alpha: OE059_06335; 2-oxoisovalerate dehydrogenase E1 component subunit beta: OE059_06340.
(S)-2-Methylbutanoyl-CoA <=> [Dihydrolipoyllysine-residue (2-methylpropanoyl)transferase] S-(2-methylbutanoyl)dihydrolipoyllysine. (S)-2-Methylbutanoyl-CoA + Enzyme N6-(dihydrolipoyl)lysine <=> CoA + [Dihydrolipoyllysine-residue (2-methylpropanoyl)transferase] S-(2-methylbutanoyl)dihydrolipoyllysine (R03174, EC 2.3.1.168). Catalysed by 2-oxoisovalerate dehydrogenase E2 component (dihydrolipoyl transacylase): OE059_06345.
D-Fructose <=> D-Fructose 6-phosphate. ATP + D-Fructose <=> ADP + D-Fructose 6-phosphate (R00760, EC 2.7.1.4). Catalysed by fructokinase: OE059_07860.
D-Fructose 1-phosphate <=> D-Fructose 1,6-bisphosphate. ATP + D-Fructose 1-phosphate <=> ADP + D-Fructose 1,6-bisphosphate (R13203, EC 2.7.1.56). Catalysed by 1-phosphofructokinase: pfkB (OE059_08000).
D-Fructose <=> D-Fructose 1-phosphate. Protein N(pi)-phospho-L-histidine + D-Fructose <=> Protein histidine + D-Fructose 1-phosphate (R03232, EC 2.7.1.202). Catalysed by fructose PTS system EIIBC or EIIC component: OE059_07995.
alpha-D-Glucose <=> beta-D-Glucose (R01602, EC 5.1.3.3). Catalysed by aldose 1-epimerase: OE059_02715.
beta-D-Glucose <=> beta-D-Glucose 6-phosphate. ATP + beta-D-Glucose <=> ADP + beta-D-Glucose 6-phosphate (R01600, EC 2.7.1.2). Catalysed by glucokinase: OE059_06115.
alpha-D-Glucose <=> Dextrin. Dextrin + H2O <=> D-Glucose + Dextrin (R01791, EC 3.2.1.10). Catalysed by oligo-1,6-glucosidase: OE059_14100.
alpha-D-Glucose 6-phosphate <=> alpha-D-Glucose. Protein N(pi)-phospho-L-histidine + D-Glucose <=> Protein histidine + alpha-D-Glucose 6-phosphate (R02738, EC 2.7.1.199). Catalysed by sugar PTS system EIIA component: OE059_03880, OE059_14315; glucose PTS system EIICBA or EIICB component: ptsG (OE059_05040).
CTP <=> CMP. CTP + H2O <=> CMP + Diphosphate (R00515, EC 3.6.1.-). Catalysed by nucleoside triphosphate pyrophosphatase: OE059_10300.
Cytidine <=> Uridine. Cytidine + H2O <=> Uridine + Ammonia (R01878, EC 3.5.4.5). Catalysed by cytidine deaminase: OE059_02585, OE059_11750.
Cytidine <=> Cytosine. Cytidine + Orthophosphate <=> Cytosine + alpha-D-Ribose 1-phosphate (R02296, EC 2.4.2.2). Catalysed by pyrimidine-nucleoside phosphorylase: OE059_06615.
CMP <=> Cytidine. ATP + Cytidine <=> ADP + CMP (R00513, EC 2.7.1.48). Catalysed by uridine kinase: udk (OE059_09995), OE059_11990, OE059_13380.
CMP <=> Cytidine. UTP + Cytidine <=> UDP + CMP (R00516). Catalysed by uridine kinase: udk, OE059_11990, OE059_13380.
CMP <=> Cytidine. GTP + Cytidine <=> GDP + CMP (R00517, EC 2.7.1.48). Catalysed by uridine kinase: udk, OE059_11990, OE059_13380.
CMP <=> Cytidine. dATP + Cytidine <=> dADP + CMP (R01548). Catalysed by uridine kinase: udk, OE059_11990, OE059_13380.
CMP <=> Cytidine. dGTP + Cytidine <=> dGDP + CMP (R02091). Catalysed by uridine kinase: udk, OE059_11990, OE059_13380.
CMP <=> Cytidine. dCTP + Cytidine <=> dCDP + CMP (R02371). Catalysed by uridine kinase: udk, OE059_11990, OE059_13380.
CMP <=> Cytidine. dUTP + Cytidine <=> dUDP + CMP (R02372). Catalysed by uridine kinase: udk, OE059_11990, OE059_13380.
CDP <=> CMP. ATP + CMP <=> ADP + CDP (R00512, EC 2.7.4.25). Catalysed by CMP/dCMP kinase: cmk (OE059_08705).
dUDP <=> dUMP. ATP + dUMP <=> ADP + dUDP (R02098, EC 2.7.4.9). Catalysed by dTMP kinase: tmk.
dUMP <=> dCMP. dCMP + H2O <=> dUMP + Ammonia (R01663, EC 3.5.4.12). Catalysed by dCMP deaminase: OE059_08390.
dUTP <=> UTP. UTP + Formate <=> dUTP + CO2 + H2O (R11635, EC 1.1.98.6). Catalysed by ribonucleoside-triphosphate reductase (formate): OE059_08225.
CTP <=> dCTP. CTP + Formate <=> dCTP + CO2 + H2O (R11636, EC 1.1.98.6). Catalysed by ribonucleoside-triphosphate reductase (formate): OE059_08225.
L-Serine <=> Dehydroalanine. L-Serine <=> Dehydroalanine + H2O (R00590, EC 4.3.1.17). Catalysed by L-serine dehydratase: sdaAA, sdaAB.
L-Serine <=> 5,10-Methylenetetrahydromethanopterin. L-Serine + 5,6,7,8-Tetrahydromethanopterin <=> 5,10-Methylenetetrahydromethanopterin + Glycine + H2O (R09099, EC 2.1.2.1). Catalysed by glycine hydroxymethyltransferase: OE059_02195.
Chitobiose <=> N-Acetyl-D-glucosamine. Chitobiose + H2O <=> 2 N-Acetyl-D-glucosamine (R00022, EC 3.2.1.52). Catalysed by beta-N-acetylhexosaminidase: OE059_01825.
Uroporphyrinogen I <=> Coproporphyrinogen I. Uroporphyrinogen I <=> Coproporphyrinogen I + 4 CO2 (R04972, EC 4.1.1.37). Catalysed by uroporphyrinogen decarboxylase: hemE.
Heme <=> Heme O. Heme + H2O + trans,trans-Farnesyl diphosphate <=> Heme O + Diphosphate (R07411, EC 2.5.1.141). Catalysed by heme o synthase: cyoE (OE059_09595).
Heme O <=> Heme A. Heme O + H2O + 2 Acceptor <=> Heme A + 2 Reduced acceptor (R07412, EC 1.17.99.9). Catalysed by heme a synthase: OE059_09600.
Hydroxyproline <=> L-1-Pyrroline-3-hydroxy-5-carboxylate. Hydroxyproline + NAD+ <=> L-1-Pyrroline-3-hydroxy-5-carboxylate + NADH + H+ (R03291, EC 1.5.1.2). Catalysed by pyrroline-5-carboxylate reductase: OE059_12280.
Hydroxyproline <=> L-1-Pyrroline-3-hydroxy-5-carboxylate. Hydroxyproline + NADP+ <=> L-1-Pyrroline-3-hydroxy-5-carboxylate + NADPH + H+ (R03293, EC 1.5.1.2). Catalysed by pyrroline-5-carboxylate reductase: OE059_12280.
alpha-D-Ribose 1-phosphate <=> D-Ribose 5-phosphate (R01057, EC 5.4.2.2, 5.4.2.7). Catalysed by phosphoglucomutase: OE059_11390; phosphopentomutase: deoB (OE059_06605).
UMP <=> UTP. UTP + H2O <=> UMP + Diphosphate (R00662, EC 3.6.1.-). Catalysed by nucleoside triphosphate pyrophosphatase: OE059_10300.
UMP <=> Uracil. UMP + Diphosphate <=> Uracil + 5-Phospho-alpha-D-ribose 1-diphosphate (R00966, EC 2.4.2.9). Catalysed by uracil phosphoribosyltransferase: upp (OE059_02230); pyrimidine operon attenuation protein / uracil phosphoribosyltransferase: pyrR (OE059_09385).
UMP <=> Uridine. UTP + Uridine <=> UDP + UMP (R00967). Catalysed by uridine kinase: udk, OE059_11990, OE059_13380.
UMP <=> Uridine. GTP + Uridine <=> GDP + UMP (R00968, EC 2.7.1.48). Catalysed by uridine kinase: udk, OE059_11990, OE059_13380.
UMP <=> Uridine. ITP + Uridine <=> IDP + UMP (R00970). Catalysed by uridine kinase: udk, OE059_11990, OE059_13380.
UMP <=> Uridine. dGTP + Uridine <=> dGDP + UMP (R01880). Catalysed by uridine kinase: udk, OE059_11990, OE059_13380.
UMP <=> Uridine. dTTP + Uridine <=> dTDP + UMP (R02097). Catalysed by uridine kinase: udk, OE059_11990, OE059_13380.
UMP <=> Uridine. dCTP + Uridine <=> dCDP + UMP (R02327). Catalysed by uridine kinase: udk, OE059_11990, OE059_13380.
UMP <=> Uridine. dUTP + Uridine <=> dUDP + UMP (R02332). Catalysed by uridine kinase: udk, OE059_11990, OE059_13380.
Thiamin diphosphate <=> Thiamin monophosphate. Thiamin diphosphate + H2O <=> Thiamin monophosphate + Orthophosphate (R00615, EC 3.6.1.-). Catalysed by ribosome biogenesis GTPase / thiamine phosphate phosphatase: rsgA.
Thiamin diphosphate <=> Thiamin triphosphate. Thiamin diphosphate + ADP <=> Thiamin triphosphate + AMP (R11319, EC 2.7.4.3). Catalysed by adenylate kinase: OE059_00740.
Inositol 1-phosphate <=> myo-Inositol. Inositol 1-phosphate + H2O <=> myo-Inositol + Orthophosphate (R01185, EC 3.1.3.25). Catalysed by myo-inositol-1(or 4)-monophosphatase: OE059_09665.
Menaquinone <=> Menaquinol. Menaquinone + H+ + NADH <=> Menaquinol + NAD+ (R02964, EC 1.6.5.2). Catalysed by NAD(P)H dehydrogenase (quinone): OE059_02505.
2-Polyprenyl-6-methoxy-1,4-benzoquinone <=> 2-Polyprenyl-3-methyl-6-methoxy-1,4-benzoquinone. 2-Polyprenyl-6-methoxy-1,4-benzoquinone + S-Adenosyl-L-methionine <=> 2-Polyprenyl-3-methyl-6-methoxy-1,4-benzoquinone + S-Adenosyl-L-homocysteine (R08774). Catalysed by demethylmenaquinone methyltransferase / 2-methoxy-6-polyprenyl-1,4-benzoquinol methylase: OE059_08660.
Links Ubiquinol and Ubiquinone. 2 Ubiquinol + Oxygen + 4 H+ <=> 2 Ubiquinone + 2 H2O + 4 H+ (R11325, EC 7.1.1.7). Catalysed by cytochrome bd ubiquinol oxidase subunit I: OE059_09750; cytochrome bd ubiquinol oxidase subunit II: OE059_09745.
L-Homocysteine <=> Hydrogen sulfide. L-Homocysteine + H2O <=> Hydrogen sulfide + Ammonia + 2-Oxobutanoate (R01283, EC 4.4.1.2). Catalysed by cystathionine gamma-lyase / homocysteine desulfhydrase: OE059_05815.
meso-2,6-Diaminoheptanedioate <=> UDP-N-acetylmuramoyl-L-alanyl-gamma-D-glutamyl-meso-2,6-diaminopimelate. ATP + UDP-N-acetylmuramoyl-L-alanyl-D-glutamate + meso-2,6-Diaminoheptanedioate <=> ADP + Orthophosphate + UDP-N-acetylmuramoyl-L-alanyl-gamma-D-glutamyl-meso-2,6-diaminopimelate (R02788, EC 6.3.2.13). Catalysed by UDP-N-acetylmuramoyl-L-alanyl-D-glutamate--2,6-diaminopimelate ligase: OE059_01385, OE059_08815.
UDP-N-acetylmuramoyl-L-alanyl-gamma-D-glutamyl-meso-2,6-diaminopimelate <=> UDP-N-acetylmuramoyl-L-alanyl-D-glutamyl-6-carboxy-L-lysyl-D-alanyl-D-alanine. ATP + UDP-N-acetylmuramoyl-L-alanyl-gamma-D-glutamyl-meso-2,6-diaminopimelate + D-Alanyl-D-alanine <=> ADP + Orthophosphate + UDP-N-acetylmuramoyl-L-alanyl-D-glutamyl-6-carboxy-L-lysyl-D-alanyl-D-alanine (R04617, EC 6.3.2.10). Catalysed by UDP-N-acetylmuramoyl-tripeptide--D-alanyl-D-alanine ligase: OE059_09465.
UDP-N-acetylmuramoyl-L-alanyl-D-glutamyl-6-carboxy-L-lysyl-D-alanyl-D-alanine <=> Undecaprenyl-diphospho-N-acetylmuramoyl-L-alanyl-D-glutamyl-meso-2,6-diaminopimeloyl-D-alanyl-D-alanine. UDP-N-acetylmuramoyl-L-alanyl-D-glutamyl-6-carboxy-L-lysyl-D-alanyl-D-alanine + di-trans,poly-cis-Undecaprenyl phosphate <=> UMP + Undecaprenyl-diphospho-N-acetylmuramoyl-L-alanyl-D-glutamyl-meso-2,6-diaminopimeloyl-D-alanyl-D-alanine (R05630, EC 2.7.8.13). Catalysed by phospho-N-acetylmuramoyl-pentapeptide-transferase: mraY (OE059_09460).
Undecaprenyl-diphospho-N-acetylmuramoyl-L-alanyl-D-glutamyl-meso-2,6-diaminopimeloyl-D-alanyl-D-alanine <=> Undecaprenyl-diphospho-N-acetylmuramoyl-(N-acetylglucosamine)-L-alanyl-D-glutamyl-meso-2,6-diaminopimeloyl-D-alanyl-D-alanine. Undecaprenyl-diphospho-N-acetylmuramoyl-L-alanyl-D-glutamyl-meso-2,6-diaminopimeloyl-D-alanyl-D-alanine + UDP-N-acetyl-alpha-D-glucosamine <=> Undecaprenyl-diphospho-N-acetylmuramoyl-(N-acetylglucosamine)-L-alanyl-D-glutamyl-meso-2,6-diaminopimeloyl-D-alanyl-D-alanine + UDP (R05032, EC 2.4.1.227). Catalysed by UDP-N-acetylglucosamine--N-acetylmuramyl-(pentapeptide) pyrophosphoryl-undecaprenol N-acetylglucosamine transferase: murG (OE059_09450).
Sucrose <=> D-Glucose + D-Fructose. Sucrose + H2O <=> D-Fructose + D-Glucose (R00801, EC 3.2.1.10, 3.2.1.20, 3.2.1.26). Catalysed by oligo-1,6-glucosidase: OE059_14100; alpha-glucosidase: OE059_01995, OE059_14500; beta-fructofuranosidase: OE059_07850.
alpha,alpha'-Trehalose 6-phosphate <=> D-Glucose. H2O + alpha,alpha'-Trehalose 6-phosphate <=> D-Glucose + D-Glucose 6-phosphate (R00837, EC 3.2.1.93). Catalysed by trehalose-6-phosphate hydrolase: treC (OE059_03980).
Cellobiose <=> D-Glucose. Cellobiose + H2O <=> 2 D-Glucose (R00306, EC 3.2.1.21). Catalysed by beta-glucosidase: OE059_14785; beta-glucosidase: OE059_12890.
Cellodextrin <=> Cellobiose. Cellodextrin + (n-2) H2O <=> (n-2) D-Glucose + Cellobiose (R02887, EC 3.2.1.21). Catalysed by beta-glucosidase: OE059_14785; beta-glucosidase: OE059_12890.
beta-D-Glucoside <=> D-Glucose. beta-D-Glucoside + H2O <=> D-Glucose + ROH (R03527, EC 3.2.1.21). Catalysed by beta-glucosidase: OE059_14785; beta-glucosidase: OE059_12890.
D-Glucuronolactone <=> D-Glucarate. D-Glucuronolactone + NAD+ + 2 H2O <=> D-Glucarate + NADH + H+ (R02957, EC 1.2.1.3). Catalysed by aldehyde dehydrogenase (NAD+): OE059_12015.
Indole-3-acetaldehyde <=> Indole-3-acetate. Indole-3-acetaldehyde + NAD+ + H2O <=> Indole-3-acetate + NADH + H+ (R02678, EC 1.2.1.3). Catalysed by aldehyde dehydrogenase (NAD+): OE059_12015.
(Indol-3-yl)acetamide <=> Indole-3-acetate. (Indol-3-yl)acetamide + H2O <=> Indole-3-acetate + Ammonia (R03096, EC 3.5.1.4). Catalysed by amidase: OE059_07155.
L-Formylkynurenine <=> Formylanthranilate. L-Formylkynurenine + H2O <=> Formylanthranilate + L-Alanine (R03936, EC 3.7.1.3). Catalysed by kynureninase: kynU.
Formylanthranilate <=> Anthranilate. Formylanthranilate + H2O <=> Formate + Anthranilate (R00988, EC 3.5.1.9). Catalysed by arylformamidase: kynB.
Anthranilate <=> L-Kynurenine. L-Kynurenine + H2O <=> Anthranilate + L-Alanine (R00987, EC 3.7.1.3). Catalysed by kynureninase: kynU.
3-Hydroxyanthranilate <=> Cinnavalininate. 2 3-Hydroxyanthranilate + 4 Oxygen <=> Cinnavalininate + 2 Superoxide + 2 Hydrogen peroxide + 2 H+ (R02670, EC 1.11.1.6). Catalysed by catalase: OE059_10950, OE059_14530.
Nicotinate D-ribonucleotide <=> Nicotinate. Nicotinate D-ribonucleotide + Diphosphate + ADP + Orthophosphate <=> Nicotinate + 5-Phospho-alpha-D-ribose 1-diphosphate + ATP + H2O + H+ (R01724, EC 6.3.4.21). Catalysed by nicotinate phosphoribosyltransferase: OE059_13535.
Nicotinate D-ribonucleoside <=> Nicotinate. Nicotinate D-ribonucleoside + Orthophosphate <=> Nicotinate + alpha-D-Ribose 1-phosphate + H+ (R02295, EC 2.4.2.1). Catalysed by purine-nucleoside phosphorylase: OE059_06610; purine-nucleoside phosphorylase: deoD.
NAD+ <=> NADP+. ATP + NAD+ <=> ADP + NADP+ (R00104, EC 2.7.1.23). Catalysed by NAD+ kinase: OE059_05425, OE059_09865.
dGDP <=> dGTP. dGTP + Pyruvate <=> dGDP + Phosphoenolpyruvate (R01858, EC 2.7.1.40). Catalysed by pyruvate kinase: pyk.
dGDP <=> dGMP. ATP + dGMP <=> ADP + dGDP (R02090, EC 2.7.4.8). Catalysed by guanylate kinase: gmk.
dCDP <=> dCMP. ATP + dCMP <=> ADP + dCDP (R01665, EC 2.7.4.25). Catalysed by CMP/dCMP kinase: cmk.
4-Methyl-2-oxopentanoate <=> L-Leucine. L-Leucine + H2O + NAD+ <=> 4-Methyl-2-oxopentanoate + Ammonia + NADH + H+ (R01088, EC 1.4.1.9). Catalysed by leucine dehydrogenase: OE059_06320.
Links Enzyme N6-(lipoyl)lysine + 4-Methyl-2-oxopentanoate and [Dihydrolipoyllysine-residue (2-methylpropanoyl)transferase] S-(3-methylbutanoyl)dihydrolipoyllysine. 4-Methyl-2-oxopentanoate + Enzyme N6-(lipoyl)lysine <=> [Dihydrolipoyllysine-residue (2-methylpropanoyl)transferase] S-(3-methylbutanoyl)dihydrolipoyllysine + CO2 (R01702, EC 1.2.4.4). Catalysed by 2-oxoisovalerate dehydrogenase E1 component subunit alpha: OE059_06335; 2-oxoisovalerate dehydrogenase E1 component subunit beta: OE059_06340.
L-Alanine <=> Pyruvate. L-Alanine + NAD+ + H2O <=> Pyruvate + Ammonia + NADH + H+ (R00396, EC 1.4.1.1). Catalysed by alanine dehydrogenase: ald (OE059_13690).
L-Alanine <=> D-Alanine (R00401, EC 5.1.1.1). Catalysed by alanine racemase: alr (OE059_12430), alr (OE059_13500).
2,3-Dihydroxytoluene <=> 2-Hydroxy-6-keto-2,4-heptadienoate. 2,3-Dihydroxytoluene + Oxygen <=> 2-Hydroxy-6-keto-2,4-heptadienoate (R04089, EC 1.13.11.2). Catalysed by catechol 2,3-dioxygenase: OE059_14045.
L-Citrulline <=> L-Arginine. L-Arginine + H2O <=> L-Citrulline + Ammonia (R00552, EC 3.5.3.6). Catalysed by arginine deiminase: arcA (OE059_01445).
N(omega)-Hydroxyarginine <=> Nitric oxide. 2 N(omega)-Hydroxyarginine + Reduced flavodoxin + 2 Oxygen <=> 2 L-Citrulline + 2 Nitric oxide + Oxidized flavodoxin + 2 H2O (R11713, EC 1.14.14.47). Catalysed by nitric-oxide synthase, bacterial: OE059_03540.
4-Guanidinobutanamide <=> 4-Guanidinobutanoate. 4-Guanidinobutanamide + H2O <=> 4-Guanidinobutanoate + Ammonia (R03180, EC 3.5.1.4). Catalysed by amidase: OE059_07155.
L-Arginine <=> N(omega)-Hydroxyarginine. 2 L-Arginine + 2 Reduced flavodoxin + 2 Oxygen <=> 2 N(omega)-Hydroxyarginine + 2 Oxidized flavodoxin + 2 H2O (R11712, EC 1.14.14.47). Catalysed by nitric-oxide synthase, bacterial: OE059_03540.
L-Citrulline <=> L-Arginine. 2 L-Arginine + 3 Reduced flavodoxin + 4 Oxygen <=> 2 L-Citrulline + 2 Nitric oxide + 3 Oxidized flavodoxin + 4 H2O (R11711, EC 1.14.14.47). Catalysed by nitric-oxide synthase, bacterial: OE059_03540.
Indole <=> L-Tryptophan. L-Serine + Indole <=> L-Tryptophan + H2O (R00674, EC 4.2.1.20). Catalysed by tryptophan synthase alpha chain: trpA; tryptophan synthase beta chain: trpB.
Pyridoxamine phosphate <=> Pyridoxamine. ATP + Pyridoxamine <=> ADP + Pyridoxamine phosphate (R02493, EC 2.7.1.35). Catalysed by pyridoxine kinase: pdxK.
D-Glucono-1,5-lactone <=> beta-D-Glucose. beta-D-Glucose + NAD+ <=> D-Glucono-1,5-lactone + NADH + H+ (R01520, EC 1.1.1.47). Catalysed by glucose 1-dehydrogenase: OE059_14030.
D-Glucono-1,5-lactone <=> beta-D-Glucose. beta-D-Glucose + NADP+ <=> D-Glucono-1,5-lactone + NADPH + H+ (R01521, EC 1.1.1.47). Catalysed by glucose 1-dehydrogenase: OE059_14030.
D-Gluconic acid <=> 6-Phospho-D-gluconate. ATP + D-Gluconic acid <=> ADP + 6-Phospho-D-gluconate (R01737, EC 2.7.1.12). Catalysed by gluconokinase: gntK (OE059_02645).
O-Phospho-L-serine <=> L-Cysteine. O-Phospho-L-serine + Hydrogen sulfide <=> L-Cysteine + Orthophosphate (R07274, EC 2.5.1.47). Catalysed by cysteine synthase: cysK.
Thiamine <=> 5-(2-Hydroxyethyl)-4-methylthiazole + 4-Amino-5-hydroxymethyl-2-methylpyrimidine. Thiamine + H2O <=> 4-Amino-5-hydroxymethyl-2-methylpyrimidine + 5-(2-Hydroxyethyl)-4-methylthiazole + H+ (R02133, EC 3.5.99.2). Catalysed by thiaminase (transcriptional activator TenA): tenA (OE059_01220).
4-Amino-5-aminomethyl-2-methylpyrimidine <=> 4-Amino-5-hydroxymethyl-2-methylpyrimidine. 4-Amino-5-aminomethyl-2-methylpyrimidine + H2O <=> 4-Amino-5-hydroxymethyl-2-methylpyrimidine + Ammonia (R09993, EC 3.5.99.2). Catalysed by thiaminase (transcriptional activator TenA): tenA.
Thymine <=> Thymidine. Thymidine + Orthophosphate <=> Thymine + 2-Deoxy-D-ribose 1-phosphate (R01570, EC 2.4.2.2). Catalysed by pyrimidine-nucleoside phosphorylase: OE059_06615.
Thymidine <=> dTMP. ATP + Thymidine <=> ADP + dTMP (R01567, EC 2.7.1.21). Catalysed by thymidine kinase: OE059_02155.
dTTP <=> dTMP. dTTP + H2O <=> dTMP + Diphosphate (R11323, EC 3.6.1.-). Catalysed by nucleoside triphosphate pyrophosphatase: OE059_10300.
3-Hydroxypimeloyl-CoA <=> 3-Oxopimeloyl-CoA. 3-Hydroxypimeloyl-CoA + NAD+ <=> 3-Oxopimeloyl-CoA + NADH + H+ (R05305, EC 1.1.1.35). Catalysed by 3-hydroxyacyl-CoA dehydrogenase: OE059_04535.
3-Oxopimeloyl-CoA <=> Glutaryl-CoA. 3-Oxopimeloyl-CoA + CoA <=> Glutaryl-CoA + Acetyl-CoA (R05586, EC 2.3.1.16). Catalysed by acetyl-CoA acyltransferase: OE059_04540.
Biotin <=> Biotinyl-5'-AMP. ATP + Biotin <=> Diphosphate + Biotinyl-5'-AMP (R01074, EC 6.3.4.15). Catalysed by BirA family transcriptional regulator, biotin operon repressor / biotin---[acetyl-CoA-carboxylase] ligase: OE059_08560.
Biotinyl-5'-AMP <=> Holo-[carboxylase]. Biotinyl-5'-AMP + Apo-[carboxylase] <=> AMP + Holo-[carboxylase] (R05145, EC 6.3.4.15). Catalysed by BirA family transcriptional regulator, biotin operon repressor / biotin---[acetyl-CoA-carboxylase] ligase: OE059_08560.
HCO3- <=> CO2. HCO3- + H+ <=> CO2 + H2O (R10092, EC 4.2.1.1). Catalysed by carbonic anhydrase: OE059_11810.
Starch <=> Dextrin. Starch <=> Dextrin + Maltose (R02112, EC 3.2.1.1, 3.2.1.133). Catalysed by alpha-amylase: amyS (OE059_01805), OE059_06030; cyclomaltodextrinase / maltogenic alpha-amylase / neopullulanase: OE059_11080.
Cyclomaltodextrin <=> Maltodextrin. Cyclomaltodextrin + H2O <=> Maltodextrin (R03122, EC 3.2.1.54). Catalysed by cyclomaltodextrinase / maltogenic alpha-amylase / neopullulanase: OE059_11080.
Maltodextrin <=> Maltose. Maltodextrin + H2O <=> Maltose (R11262, EC 3.2.1.1, 3.2.1.133). Catalysed by alpha-amylase: amyS, OE059_06030; cyclomaltodextrinase / maltogenic alpha-amylase / neopullulanase: OE059_11080.
Maltose <=> D-Glucose. Maltose + H2O <=> 2 D-Glucose (R00028, EC 3.2.1.20). Catalysed by alpha-glucosidase: OE059_01995, OE059_14500.
Maltose <=> D-Glucose. Maltose + Orthophosphate <=> D-Glucose + beta-D-Glucose 1-phosphate (R01555, EC 2.4.1.8). Catalysed by maltose phosphorylase: OE059_11035.
Tetrahydrobiopterin <=> 4a-Hydroxytetrahydrobiopterin. L-Phenylalanine + Tetrahydrobiopterin + Oxygen <=> L-Tyrosine + 4a-Hydroxytetrahydrobiopterin (R07211, EC 1.14.16.1). Catalysed by phenylalanine-4-hydroxylase: OE059_13785.
4a-Hydroxytetrahydrobiopterin <=> Dihydrobiopterin. 4a-Hydroxytetrahydrobiopterin <=> Dihydrobiopterin + H2O (R04734, EC 4.2.1.96). Catalysed by 4a-hydroxytetrahydrobiopterin dehydratase: OE059_13525.
Tetrahydrobiopterin <=> 7,8-Dihydrobiopterin. Tetrahydrobiopterin + NADP+ <=> 7,8-Dihydrobiopterin + NADPH + H+ (R11765, EC 1.5.1.3). Catalysed by dihydrofolate reductase: OE059_08095.
Naringenin <=> Naringenin 7-O-beta-D-glucoside. Naringenin 7-O-beta-D-glucoside + H2O <=> Naringenin + beta-D-Glucose (R13081, EC 3.2.1.21). Catalysed by beta-glucosidase: OE059_14785; beta-glucosidase: OE059_12890.
(S)-4-Hydroxymandelonitrile <=> Dhurrin. Dhurrin + H2O <=> (S)-4-Hydroxymandelonitrile + beta-D-Glucose (R10035, EC 3.2.1.21). Catalysed by beta-glucosidase: OE059_14785; beta-glucosidase: OE059_12890.
Reduced FMN <=> FMN. Reduced FMN + NADP+ <=> FMN + NADPH + H+ (R05706, EC 1.5.1.38). Catalysed by FMN reductase (NADPH): nfsA (OE059_10935).
S-(Hydroxymethyl)glutathione <=> S-Formylglutathione. S-(Hydroxymethyl)glutathione + NAD+ <=> S-Formylglutathione + NADH + H+ (R06983, EC 1.1.1.284). Catalysed by S-(hydroxymethyl)glutathione dehydrogenase / alcohol dehydrogenase: OE059_10795.
Propanoate <=> Propanoyl-CoA. ATP + Propanoate + CoA <=> AMP + Diphosphate + Propanoyl-CoA (R00925, EC 6.2.1.1). Catalysed by acetyl-CoA synthetase: acsA.
Propanoate <=> Propanoyl phosphate. ATP + Propanoate <=> ADP + Propanoyl phosphate (R01353, EC 2.7.2.1). Catalysed by acetate kinase: OE059_05440.

Name of this pathway: Metabolic pathways - Exiguobacterium profundum
KEGG pathway epf01100
